Central Metabolism in an organism or community that the file does not name
Subsystem of SRR9220400.asm1 (Gibbons-Lab/2021_microbiome_course_data), a genome-scale metabolic model of an organism or community that the file does not name. It holds 7 reactions and 12 genes.
The model file names no subsystems; reactions are grouped by the subsystem or pathway that their identifiers have in BiGG, VMH, KEGG or MetaCyc, so a group may be only a fragment of its pathway.

1. 1,3-propanediol dehydrogenase, EC 1.1.1.202
   3-Hydroxypropanal + H+ + NADH <-> 1,3-Propanediol + NAD+  (cytosol)
   Genes: k141_129_45

2. Glycerol-3-phosphate dehydrogenase (FAD), EC 1.1.5.3, 1.1.99.5
   FAD + Glycerol 3-phosphate <-> Dihydroxyacetone phosphate + FADH2  (cytosol)
   Genes: k141_41_131

3. Isobutyryl-CoA mutase, EC 5.4.99.13
   Butanoyl-CoA <-> Isobutyryl-CoA  (cytosol)
   Genes: k141_108_70

4. Inositol 2-dehydrogenase, EC 1.1.1.18
   Myo-Inositol + NAD+ -> 2-Inosose + H+ + NADH  (cytosol)
   Genes: k141_130_13

5. 3-oxoacid CoA-transferase (Succinyl-CoA: acetoacetate), EC 2.8.3.5
   Acetoacetate + Succinyl-CoA <-> Acetoacetyl-CoA + Succinate  (cytosol)
   Genes: k141_103_154 or k141_108_67 or (k141_103_153 and k141_103_154)

6. Fumarate reductase / succinate dehydrogenase (irreversible) (periplasmic, membrane potential dissipating)
   2 H+ [periplasm] + Menaquinone 8 [cytosol] + Succinate [cytosol] -> Fumarate [cytosol] + 2 H+ [cytosol] + Menaquinol 8 [cytosol]
   Genes: k141_51_85

7. Pyruvate,phosphate dikinase., EC 2.7.9.1
   ATP + Phosphate + Pyruvate -> AMP + H+ + Phosphoenolpyruvate + Diphosphate  (cytosol)
   Genes: k141_108_175 or k141_115_106 or k141_115_83 or k141_130_92